One subsystem of ArabidopsisCoreModel (emilpaulitz/PCM), a genome-scale metabolic model of an organism or community that the file does not name: 11 reactions and 8 genes.
The model file names no subsystems; reactions are grouped by the subsystem or pathway that their identifiers have in BiGG, VMH, KEGG or MetaCyc, so a group may be only a fragment of its pathway.

1. dihydroxy-acid dehydratase (2,3-dihydroxy-3-methylbutanoate), EC 4.2.1.9
   2,3-Dihydroxy-3-methylbutanoate -> H2O + 3-Methyl-2-oxobutanoic acid  (chloroplast)
   Genes: slr0452

2. 2-isopropylmalate synthase, EC 4.1.3.12
   H2O + Acetyl-CoA + 3-Methyl-2-oxobutanoic acid -> H+ + CoA + alpha-Isopropylmalate  (chloroplast)
   Genes: sll1564 or slr0186

3. 2-isopropylmalate hydratase, EC 4.2.1.33
   H2O + 2-Isopropylmaleate <-> alpha-Isopropylmalate  (chloroplast)
   Genes: sll1444 and sll1470

4. valine transaminase, EC 2.6.1.42
   2-Oxoglutarate + L-Valine <-> L-Glutamate + 3-Methyl-2-oxobutanoic acid  (chloroplast)
   Genes: slr0032

5. isoleucine transaminase, EC 2.6.1.42
   2-Oxoglutarate + L-Isoleucine <-> L-Glutamate + (S)-3-Methyl-2-oxopentanoic acid  (chloroplast)
   Genes: slr0032

6. leucine transaminase, EC 2.6.1.6
   2-Oxoglutarate + L-Leucine <-> L-Glutamate + 4-Methyl-2-oxopentanoate  (chloroplast)
   Genes: slr0032

7. Dihydroxy-acid dehydratase (2,3-dihydroxy-3-methylpentanoate), EC 4.2.1.9
   (R)-2,3-Dihydroxy-3-methylpentanoate -> H2O + (S)-3-Methyl-2-oxopentanoic acid  (chloroplast)
   Genes: slr0452

8. 3-isopropylmalate dehydrogenase reversible, EC 1.1.1.85
   NAD+ + (2R,3S)-3-Isopropylmalate -> H+ + NADH + (2S)-2-Isopropyl-3-oxosuccinate  (chloroplast)
   Genes: slr1517

9. 2-Oxo-4-methyl-3-carboxypentanoate decarboxylation, EC 2.2.1.6
   H+ + (2S)-2-Isopropyl-3-oxosuccinate -> CO2 + 4-Methyl-2-oxopentanoate  (chloroplast)

10. 3-isopropylmalate dehydratase, EC 4.2.1.33
   (2R,3S)-3-Isopropylmalate <-> H2O + 2-Isopropylmaleate  (chloroplast)
   Genes: sll1444 and sll1470

11. L-threonine deaminase, EC 4.3.1.19
   L-Threonine -> H+ + 2-Oxobutanoate + Ammonia  (chloroplast)
   Genes: slr2072

Genes: slr0452, slr0032, slr1517, sll1444, sll1470, sll1564, slr0186, slr2072

Subsystem: Valine, leucine, and isoleucine metabolism